# Cardiolipin Biosynthesis CL(16:1(9Z)/20:4(5Z,8Z,11Z,14Z)/20:4(5Z,8Z,11Z,14Z)/22:6(4Z,7Z,10Z,13Z,16Z,19Z)) (SMP0093265, PW094286)

Organism: Rattus norvegicus
Category: Metabolic

## Summary
Cardiolipin (CL) is an important component of the inner mitochondrial membrane where it constitutes about 20% of the total lipid composition. It is essential for the optimal function of numerous enzymes that are involved in mitochondrial energy metabolism (Wikipedia). Cardiolipin biosynthesis occurs mainly in the mitochondria, but there also exists an alternative synthesis route for CDP-diacylglycerol that takes place in the endoplasmic reticulum. This second route may supplement this pathway. All membrane-localized enzymes are coloured dark green in the image. First, dihydroxyacetone phosphate (or glycerone phosphate) from glycolysis is used by the cytosolic enzyme glycerol-3-phosphate dehydrogenase [NAD(+)] to synthesize sn-glycerol 3-phosphate. Second, the mitochondrial outer membrane enzyme glycerol-3-phosphate acyltransferase esterifies an acyl-group to the sn-1 position of sn-glycerol 3-phosphate to form 1-acyl-sn-glycerol 3-phosphate (lysophosphatidic acid or LPA). Third, the enzyme 1-acyl-sn-glycerol-3-phosphate acyltransferase converts LPA into phosphatidic acid (PA or 1,2-diacyl-sn-glycerol 3-phosphate) by esterifying an acyl-group to the sn-2 position of the glycerol backbone. PA is then transferred to the inner mitochondrial membrane to continue cardiolipin synthesis. Fourth, magnesium-dependent phosphatidate cytidylyltransferase catalyzes the conversion of PA into CDP-diacylglycerol. Fifth, CDP-diacylglycerol--glycerol-3-phosphate 3-phosphatidyltransferase synthesizes phosphatidylglycerophosphate (PGP). Sixth, phosphatidylglycerophosphatase and protein-tyrosine phosphatase dephosphorylates PGP to form phosphatidylglycerol (PG). Last, cardiolipin synthase catalyzes the synthesis of cardiolipin by transferring a phosphatidyl group from a second CDP-diacylglycerol to PG. It requires a divalent metal cation cofactor.

## Reactions and transport
1. NADH + Dihydroxyacetone phosphate + Hydrogen Ion => NAD + Glycerol 3-phosphate; catalyst: Glycerol-3-phosphate dehydrogenase [NAD(+)], cytoplasmic (Gpd1l)
2. Palmitoleyl-CoA + Glycerol 3-phosphate => Coenzyme A + LPA(16:1(9Z)/0:0); catalyst: Glycerol-3-phosphate acyltransferase 2, mitochondrial (Gpat2)
3. LPA(16:1(9Z)/0:0) + Arachidonyl-CoA => Coenzyme A + PA(16:1(9Z)/20:4(5Z,8Z,11Z,14Z)); catalyst: 1-acylglycerol-3-phosphate O-acyltransferase 1
4. Transport: PA(16:1(9Z)/20:4(5Z,8Z,11Z,14Z)) [Mitochondrial Outer Membrane] => PA(16:1(9Z)/20:4(5Z,8Z,11Z,14Z)) [Mitochondrial Inner Membrane]
5. Cytidine triphosphate + PA(16:1(9Z)/20:4(5Z,8Z,11Z,14Z)) => Pyrophosphate + CDP-DG(16:1(9Z)/20:4(5Z,8Z,11Z,14Z)); catalyst: Phosphatidate cytidylyltransferase (Cds2); EC 2.7.7.41
6. CDP-DG(16:1(9Z)/20:4(5Z,8Z,11Z,14Z)) + Glycerol 3-phosphate => Cytidine monophosphate + PGP(16:1(9Z)/20:4(5Z,8Z,11Z,14Z)); catalyst: CDP-diacylglycerol--glycerol-3-phosphate 3-phosphatidyltransferase (Pgs1); EC 2.7.8.5
7. Water + PGP(16:1(9Z)/20:4(5Z,8Z,11Z,14Z)) => Phosphate + PG(16:1(9Z)/20:4(5Z,8Z,11Z,14Z)); catalyst: Phosphatidylglycerophosphatase and protein-tyrosine phosphatase 1 (Ptpmt1)
8. CDP-DG(20:4(5Z,8Z,11Z,14Z)/22:6(4Z,7Z,10Z,13Z,16Z,19Z)) + PG(16:1(9Z)/20:4(5Z,8Z,11Z,14Z)) => Cytidine monophosphate + CL(16:1(9Z)/20:4(5Z,8Z,11Z,14Z)/20:4(5Z,8Z,11Z,14Z)/22:6(4Z,7Z,10Z,13Z,16Z,19Z)); catalyst: Cardiolipin synthase (CMP-forming) (Crls1)

## Linked pathways
Glycolysis via Dihydroxyacetone phosphate

## Proteins
Phosphatidate cytidylyltransferase (Cds2, G3V8W2); Phosphatidylglycerophosphatase and protein-tyrosine phosphatase 1 (Ptpmt1, G3V7B6); CDP-diacylglycerol--glycerol-3-phosphate 3-phosphatidyltransferase (Pgs1, D4A5W8); Cardiolipin synthase (CMP-forming) (Crls1, Q5U2V5); Glycerol-3-phosphate dehydrogenase [NAD(+)] (Gpd1l, D3ZAP9); Glycerol-3-phosphate acyltransferase 2, mitochondrial (Gpat2, D3ZI76); 1-acylglycerol-3-phosphate O-acyltransferase 1

## Metabolites
Arachidonyl-CoA; CDP-DG(16:1(9Z)/20:4(5Z,8Z,11Z,14Z)); CDP-DG(20:4(5Z,8Z,11Z,14Z)/22:6(4Z,7Z,10Z,13Z,16Z,19Z)); CL(16:1(9Z)/20:4(5Z,8Z,11Z,14Z)/20:4(5Z,8Z,11Z,14Z)/22:6(4Z,7Z,10Z,13Z,16Z,19Z)); Coenzyme A; Cytidine monophosphate; Cytidine triphosphate; Dihydroxyacetone phosphate; Glycerol 3-phosphate; Hydrogen Ion; LPA(16:1(9Z)/0:0); NAD; NADH; PA(16:1(9Z)/20:4(5Z,8Z,11Z,14Z)); PG(16:1(9Z)/20:4(5Z,8Z,11Z,14Z)); PGP(16:1(9Z)/20:4(5Z,8Z,11Z,14Z)); Palmitoleyl-CoA; Phosphate; Pyrophosphate; Water